Pentose phosphate pathway in Bacillus infantis NRRL B-14911
Subsystem of KBase model GCF_000473245.1, a genome-scale metabolic model of Bacillus infantis NRRL B-14911. It holds 19 reactions and 26 genes.
The model file names no subsystems; reactions are grouped by the subsystem or pathway that their identifiers have in BiGG, VMH, KEGG or MetaCyc, so a group may be only a fragment of its pathway.

reaction | equation | compartment | EC | gene rule | PMID
rxn01108_c0: beta-D-Glucose:NAD+ 1-oxoreductase | NAD + beta-D-Glucose <=> NADH + H+ + Gluconolactone | cytosol | 1.1.1.118, 1.1.1.47 | N288_RS12415 and N288_RS08030 | -
rxn01109_c0: beta-D-Glucose:NADP+ 1-oxoreductase | NADP + beta-D-Glucose <=> NADPH + H+ + Gluconolactone | cytosol | 1.1.1.119, 1.1.1.47 | N288_RS08030 and N288_RS12415 | -
rxn01107_c0: D-Glucono-1,5-lactone lactonohydrolase | H2O + Gluconolactone => H+ + GLCN | cytosol | 3.1.1.17 | N288_RS23060 | -
rxn01279_c0: D-Gluconate:(acceptor) 2-oxidoreductase | FAD + H+ + GLCN <=> 2-Dehydro-D-gluconate + FADH2 | cytosol | 1.1.99.3 | N288_RS03260 or N288_RS03265 | -
rxn01275_c0: ATP:D-Gluconate 6-phosphotransferase | ATP + GLCN <=> ADP + H+ + 6-Phospho-D-gluconate | cytosol | 2.7.1.12 | N288_RS05780 | -
rxn01115_c0: 6-Phospho-D-gluconate:NADP+ 2-oxidoreductase (decarboxylating) | NADP + 6-Phospho-D-gluconate => NADPH + CO2 + D-Ribulose5-phosphate | cytosol | 1.1.1.351, 1.1.1.44 | N288_RS05765 and N288_RS16335 | -
rxn00777_c0: D-ribose-5-phosphate aldose-ketose-isomerase | ribose-5-phosphate <=> D-Ribulose5-phosphate | cytosol | 5.3.1.6 | N288_RS21335 and N288_RS22105 | -
rxn01116_c0: D-Ribulose-5-phosphate 3-epimerase | D-Ribulose5-phosphate <=> D-Xylulose5-phosphate | cytosol | 5.1.3.1 | N288_RS08795 | -
rxn01200_c0: Sedoheptulose-7-phosphate:D-glyceraldehyde-3-phosphate glycolaldehyde transferase | Glyceraldehyde3-phosphate + Sedoheptulose7-phosphate <=> ribose-5-phosphate + D-Xylulose5-phosphate | cytosol | 2.2.1.1 | N288_RS09645 | -
rxn00770_c0: ATP:D-ribose-5-phosphate diphosphotransferase | ATP + ribose-5-phosphate <=> AMP + H+ + PRPP | cytosol | 2.7.6.1 | N288_RS00325 | -
rxn00778_c0: D-Ribose 1,5-phosphomutase | Ribose 1-phosphate <=> ribose-5-phosphate | cytosol | 5.4.2.2, 5.4.2.7 | N288_RS16175 | -
rxn03643_c0: D-arabino-hex-3-ulose-6-phosphate formaldehyde-lyase (D-ribulose-5-phosphate-forming) | Formaldehyde + D-Ribulose5-phosphate <=> D-arabino-6-Phospho-hex-3-ulose | cytosol | 4.1.2.43 | N288_RS20805 | -
rxn01123_c0: ATP:2-dehydro-3-deoxy-D-gluconate 6-phosphotransferase | ATP + 2-keto-3-deoxygluconate <=> ADP + H+ + 2-Keto-3-deoxy-6-phosphogluconate | cytosol | 2.7.1.178, 2.7.1.45 | N288_RS20855 and N288_RS23145 and N288_RS10075 | -
rxn03884_c0: 2-dehydro-3-deoxy-D-gluconate-6-phosphate D-glyceraldehyde-3-phosphate-lyase | 2-Keto-3-deoxy-6-phosphogluconate <=> Pyruvate + Glyceraldehyde3-phosphate | cytosol | 4.1.2.-, 4.1.2.14 | N288_RS23150 and N288_RS20820 and N288_RS10070 | -
rxn01333_c0: sedoheptulose-7-phosphate:D-glyceraldehyde-3-phosphate glyceronetransferase | Glyceraldehyde3-phosphate + Sedoheptulose7-phosphate <=> D-fructose-6-phosphate + D-Erythrose4-phosphate | cytosol | 2.2.1.2 | N288_RS22195 and N288_RS21090 | -
rxn00784_c0: 2-deoxy-D-ribose-5-phosphate acetaldehyde-lyase (D-glyceraldehyde-3-phosphate-forming) | deoxyribose-5-phosphate <=> Acetaldehyde + Glyceraldehyde3-phosphate | cytosol | 4.1.2.4 | N288_RS17100 | -
rxn01986_c0: 2-Deoxy-D-ribose 1-phosphate 1,5-phosphomutase | deoxyribose-1-phosphate <=> deoxyribose-5-phosphate | cytosol | 5.4.2.7 | N288_RS16175 | -
rxn01975_c0: beta-D-Glucose-6-phosphate:NADP+ 1-oxoreductase | NADP + beta-D-Glucose 6-phosphate <=> NADPH + H+ + 6-phospho-D-glucono-1-5-lactone | cytosol | 1.1.1.49 | N288_RS16330 | -
rxn01476_c0: 6-Phospho-D-glucono-1,5-lactone lactonohydrolase | H2O + 6-phospho-D-glucono-1-5-lactone => H+ + 6-Phospho-D-gluconate | cytosol | 3.1.1.31 | N288_RS01120 | -

Genes: N288_RS12415, N288_RS08030, N288_RS23150, N288_RS20820, N288_RS10070, N288_RS21335, N288_RS22105, N288_RS20855, N288_RS23145, N288_RS10075, N288_RS08795, N288_RS20805, N288_RS01120, N288_RS22195, N288_RS21090, N288_RS16175, N288_RS17100, N288_RS00325, N288_RS05765, N288_RS16335, N288_RS03260, N288_RS03265, N288_RS09645, N288_RS05780, N288_RS16330, N288_RS23060